De Novo Triacylglycerol Biosynthesis TG(18:2(9Z,12Z)/20:4(8Z,11Z,14Z,17Z)/22:6(4Z,7Z,10Z,13Z,16Z,19Z)) (SMP0024387, PW025262)

Organism: Homo sapiens
Category: Metabolic

Summary
A triglyceride (TG, triacylglycerol, TAG, or triacylglyceride) is an ester derived from glycerol and three fatty acids. Triglycerides are the main constituents of body fat in humans and other animals, as well as vegetable fat. They are also present in the blood to enable the bidirectional transference of adipose fat and blood glucose from the liver, and are a major component of human skin oils. (Wikipedia) De novo biosynthesis of triglycerides is also known as the phosphatidic acid pathway, and it is mainly associated with the liver and adipose tissue. All membrane-localized enzymes are coloured dark green in the image. First, dihydroxyacetone phosphate (or glycerone phosphate) from glycolysis is used by the cytosolic enzyme glycerol-3-phosphate dehydrogenase [NAD(+)] to synthesize sn-glycerol 3-phosphate. Second, the mitochondrial outer membrane enzyme glycerol-3-phosphate acyltransferase esterifies an acyl-group to the sn-1 position of sn-glycerol 3-phosphate to form 1-acyl-sn-glycerol 3-phosphate (lysophosphatidic acid or LPA). The next three steps are localized to the endoplasmic reticulum membrane. The enzyme 1-acyl-sn-glycerol-3-phosphate acyltransferase converts LPA into phosphatidic acid (1,2-diacyl-sn-glycerol 3-phosphate) by esterifying an acyl-group to the sn-2 position of the glycerol backbone. Next, magnesium-dependent phosphatidate phosphatase catalyzes the conversion of phosphatidic acid into diacylglycerol. Last, the enzyme diacylglycerol O-acyltransferase synthesizes triacylglycerol from diacylglycerol and a fatty acyl-CoA.

Proteins
Glycerol-3-phosphate acyltransferase 1, mitochondrial (GPAM, Q9HCL2); Glycerol-3-phosphate dehydrogenase [NAD(+)], cytoplasmic (GPD1, P21695); 1-acyl-sn-glycerol-3-phosphate acyltransferase alpha (AGPAT1, Q99943); Diacylglycerol O-acyltransferase 1 (DGAT1, O75907); Phosphatidate phosphatase LPIN1 (LPIN1, Q14693)

Metabolites
Coenzyme A; DG(18:2(9Z,12Z)/20:4(8Z,11Z,14Z,17Z)/0:0); Dihydroxyacetone phosphate; Docosahexaenoyl-CoA; Eicosatetraenoyl-CoA; Glycerol 3-phosphate; Hydrogen Ion; LPA(18:2(9Z,12Z)/0:0); Linoleoyl-CoA; NAD; NADH; PA(18:2(9Z,12Z)/20:4(8Z,11Z,14Z,17Z)); Phosphate; TG(18:2(9Z,12Z)/20:4(8Z,11Z,14Z,17Z)/22:6(4Z,7Z,10Z,13Z,16Z,19Z)); Water

Reactions and transport
1. NADH + Dihydroxyacetone phosphate + Hydrogen Ion => NAD + Glycerol 3-phosphate; enzyme: Glycerol-3-phosphate dehydrogenase [NAD(+)], cytoplasmic (GPD1)
2. Linoleoyl-CoA + Glycerol 3-phosphate => Coenzyme A + LPA(18:2(9Z,12Z)/0:0); enzyme: Glycerol-3-phosphate acyltransferase 1, mitochondrial (GPAM)
3. LPA(18:2(9Z,12Z)/0:0) + Eicosatetraenoyl-CoA => Coenzyme A + PA(18:2(9Z,12Z)/20:4(8Z,11Z,14Z,17Z)); enzyme: 1-acyl-sn-glycerol-3-phosphate acyltransferase alpha (AGPAT1)
4. Water + PA(18:2(9Z,12Z)/20:4(8Z,11Z,14Z,17Z)) => DG(18:2(9Z,12Z)/20:4(8Z,11Z,14Z,17Z)/0:0) + Phosphate; enzyme: Phosphatidate phosphatase LPIN1 (LPIN1)
5. Docosahexaenoyl-CoA + DG(18:2(9Z,12Z)/20:4(8Z,11Z,14Z,17Z)/0:0) => Coenzyme A + TG(18:2(9Z,12Z)/20:4(8Z,11Z,14Z,17Z)/22:6(4Z,7Z,10Z,13Z,16Z,19Z)); enzyme: Diacylglycerol O-acyltransferase 1 (DGAT1)

Linked pathways
Glycolysis via Dihydroxyacetone phosphate

References
PMID 18238778, PMID 21873652, PMID 16214399, PMID 8944226, PMID 24549054, PMID 7772607, PMID 14702039, PMID 17974005